Path2Models BMID000000141887: Ether lipid metabolism
Organism: Frankia alni (strain ACN14a)
1 reaction and 1 gene.
The model assigns no subsystems; reactions are grouped by the KEGG pathway of their KEGG reaction, so a group may be only a fragment of its pathway. Arrows are two-way because the pipeline did not curate directions.

1. 1-Acyl-glycerone-3-phosphate:long-chain-alcohol O-3-phospho-2-oxopropanyltransferase, EC 2.5.1.26
   1-acylglycerone 3-phosphate + fatty alcohol <=> Long-chain acid anion + O-alkylglycerone phosphate  (intracellular)
   Genes: FRAAL1575
   KEGG R04311